Exchange and demand reactions in an organism or community that the file does not name
Subsystem of 374_genome (pavan-kumar-s/community_modelling), a genome-scale metabolic model of an organism or community that the file does not name. It holds 151 reactions.

Boundary reactions, extracellular space, leaves the system: TRHL; Taurine; Cholate; Heme; L-Glutamine; Ornithine; Choline; Putrescine; Xylose; L-Arabinose; Ni2+; Spermidine; BET; Uracil; Guanosine; N-Acetyl-D-glucosamine; Cd2+; GLUM; GLCN; Glycerol; L-Inositol; L-Lactate; Amylotriose; D-Mannose; Melibiose; Molybdate; Puromycin; L-Rhamnose; Xanthosine; Ribitol; L-Fucose; L-Asparagine; Deoxyguanosine; D-Lactate; Hg2+; Maltotetraose; Pb; D-Arabinose; Maltoheptaose; Maltodextrin; Benzoate; NAD; GABA; Stachyose; beta-Lactose; Lacto-N-biose; Folate; N-Acetyl-D-chondrosamine; 3alpha,7alpha-Dihydroxy-12-oxo-5beta-cholanate; (5beta,7alpha,12alpha)-7,12-dihydroxy-3-oxocholan-24-oate; Cellulose-e0; NH3; O2; 5-Methylthio-D-ribose; Urea; (R)-1,2-Propanediol; 1,2-Propanediol; Acetaldehyde; HCN; DMSO; Methyl sulfide; Formaldehyde; D-Glyceraldehyde; H2O2; H2S; indol; Nitrous oxide; NO; Propanal; (CH3)3NO; MTTL; Methane; CO; Methanol; N2; hn; n-Butanol; Acetone; 1,3-Propanediol; Succinate; Pyruvate; Citrate; Formate; Inosine; Uridine; D-Ribose; S-Adenosyl-L-methionine; Adenosine; Cytidine.

Boundary reactions, extracellular space, both ways: H2O; Taurocholate; Glycochenodeoxycholate; Glycine; Chenodiol; Taurochenodeoxycholate; Glycocholate; Phosphate; L-Glutamate; D-Glucose; Mn2+; Zn2+; L-Lysine; L-Aspartate; L-Arginine; L-Leucine; Galactose; L-Histidine; L-Proline; Co2+; L-Valine; L-Threonine; Maltose; Thiamin; L-Isoleucine; fe3; H+; L-Methionine; BIOT; L-Cysteine; Na+; PAN; Acetate; Ca2+; Cu2+; Fe2+; D-Fructose; K+; LACT; D-Mannitol; Sucrose; L-Alanine; Cl-; Mg; L-Serine; CO2; Propionate; Ethanol; H2; Butyrate; Riboflavin; Tetrahydrofolate; Urate; L-Phenylalanine; L-Tryptophan; L-Tyrosine; ocdca; CELB; Sulfate; Deoxycholate.

Boundary reactions, cytosol, leaves the system: p-Cresol; Biomass.